AGORA2 Selenomonas noxia ATCC 43541: Cholesterol metabolism
Organism: Selenomonas noxia ATCC 43541
4 reactions and 4 genes.

1. Dimethylallyltranstransferase, EC 2.5.1.1
   Dimethylallyl diphosphate + Isopentenyl diphosphate -> Geranyl diphosphate + Diphosphate  (cytosol)
   Genes: unknown genes and HMPREF7545_RS02260 and unknown gene

2. Geranyltranstransferase, EC 2.5.1.10
   Geranyl diphosphate + Isopentenyl diphosphate -> Farnesyl diphosphate + Diphosphate  (cytosol)
   Genes: unknown genes and HMPREF7545_RS02260 and unknown gene

3. Farnesyltranstransferase, EC 2.5.1.29
   Farnesyl diphosphate + Isopentenyl diphosphate -> 2-trans,6-trans,10-trans-geranylgeranyl diphosphate(3-) + Diphosphate  (cytosol)
   Genes: HMPREF7545_RS06020

4. Farnesyltranstransferase (Trans, Trans, Cis-Geranylgeranyl Diphosphate-Generating), EC 2.5.1.-
   Farnesyl diphosphate + Isopentenyl diphosphate -> Diphosphate + trans,trans,cis-Geranylgeranyl diphosphate  (cytosol)
   Genes: uppS [HMPREF7545_RS01495] or HMPREF7545_RS01490

Genes: HMPREF7545_RS02260, HMPREF7545_RS06020, uppS, HMPREF7545_RS01490